Model Exported from COBRA Toolbox (emilpaulitz/PCM): MetaCyc:L-isoleucine degradation I
Organism: an organism or community that the file does not name
4 reactions and 26 genes.

reaction | equation | compartment | EC | gene rule | PMID
L-Isoleucine:2-oxoglutarate aminotransferase | alpha-Ketoglutarate, 2-Oxoglutarate + H+, proton + L-Isoleucine ⇌ Glutamate + (S)-3-Methyl-2-oxopentanoic acid | chloroplast | 2.6.1.42 | CFC21_002162 or CFC21_011835 or CFC21_018425 or CFC21_024867 or CFC21_059583 or CFC21_063619 or CFC21_069138 | -
(S)-3-methyl-2-oxopentanoate:NAD+ 2-oxidoreductase (CoA-methylbutanoylating) | NAD+ + CoA + 3 H+, proton + (S)-3-Methyl-2-oxopentanoic acid ⇌ NADH + CO2, carbon dioxide + (S)-2-Methylbutanoyl-CoA | chloroplast | 1.2.1.25 | lcl_CM022221.1_prot_KAF7047802.1_912 or lcl_CM022223.1_prot_KAF7057785.1_1496 or lcl_CM022224.1_prot_KAF7064411.1_1579 or lcl_CM022224.1_prot_KAF7064412.1_1578 or lcl_CM022225.1_prot_KAF7069867.1_120 or lcl_CM022225.1_prot_KAF7071389.1_1717 or lcl_CM022225.1_prot_KAF7071390.1_1718 or lcl_CM022225.1_prot_KAF7071391.1_1719 or lcl_CM022225.1_prot_KAF7074983.1_5435 or rbcL_GeneID:803091_ribulose | -
(2S,3S)-3-hydroxy-2-methylbutanoyl-CoA hydro-liase | (2S,3S)-3-Hydroxy-2-methylbutanoyl-CoA ⇌ H2O, water + 2-Methylbut-2-enoyl-CoA | chloroplast | 4.2.1.17 | Naga_100220g12 or Naga_100034g21 or Naga_100466g3 or Naga_100113g7 or Naga_100196g7 or Naga_100268g10 or Naga_100001g38 or Naga_100006g36 or Naga_100006g32 | -
acetyl-CoA:propanoyl-CoA 2-C-acetyltransferase; | [FA0705] CoA 2:0 [Acetyl coenzyme A] + Propanoyl-CoA ⇌ CoA + 2-Methylacetoacetyl-CoA | chloroplast | 2.3.1.16, 2.3.1.9 | - | -